# Biosynthesis of amino acids - Marinobacter nauticus VT8
KEGG pathway maq01230
Organism: Marinobacter nauticus VT8 (Prokaryotes > Bacteria > other Gammaproteobacteria > Marinobacter)
Genes are placed on KEGG's reference pathway by orthology. The organism may not use every step.
Class: Pathway map

This map presents a modular architecture of the biosynthesis pathways of twenty amino acids, which may be viewed as consisting of the core part and its extensions. The core part is the KEGG module for conversion of three-carbon compounds from glyceraldehyde-3P to pyruvate, together with the pathways around serine and glycine. This KEGG module is the most conserved one in the KEGG MODULE database and is found in almost all the completely sequenced genomes. The extensions are the pathways containing the reaction modules RM001, RM033, RM032, and RM002 for biosynthesis of branched-chain amino acids (left) and basic amino acids (bottom), and the pathways for biosynthesis of histidine and aromatic amino acids (top right). It is interesting to note that the so-called essential amino acids that cannot be synthesized in human and other organisms generally appear in these extensions. Furthermore, the bottom extension of basic amino acids appears to be most divergent containing multiple pathways for lysine biosynthesis and multiple gene sets for arginine biosynthesis.

Valine/isoleucine biosynthesis, pyruvate => valine / 2-oxobutanoate => isoleucine (module M00019, complete in this genome):
1) Pyruvate => (S)-2-Acetolactate. (S)-2-Acetolactate + CO2 <=> 2 Pyruvate (R00226, EC 2.2.1.6). Catalysed by acetolactate synthase I/II/III large subunit: Maqu_0882, Maqu_2114, Maqu_2345, Maqu_3397; acetolactate synthase I/III small subunit: Maqu_0883; acetolactate synthase II small subunit: Maqu_2115.
2) (S)-2-Acetolactate <=> 3-Hydroxy-3-methyl-2-oxobutanoic acid (R05071, EC 1.1.1.86). Catalysed by ketol-acid reductoisomerase: Maqu_0884.
3) 3-Hydroxy-3-methyl-2-oxobutanoic acid => (R)-2,3-Dihydroxy-3-methylbutanoate. (R)-2,3-Dihydroxy-3-methylbutanoate + NADP+ <=> 3-Hydroxy-3-methyl-2-oxobutanoic acid + NADPH + H+ (R04440, EC 1.1.1.86). Catalysed by ketol-acid reductoisomerase: Maqu_0884.
Alternative to steps 2-3: (S)-2-Acetolactate => (R)-2,3-Dihydroxy-3-methylbutanoate. (R)-2,3-Dihydroxy-3-methylbutanoate + NADP+ <=> (S)-2-Acetolactate + NADPH + H+ (R04439, EC 1.1.1.86). Catalysed by ketol-acid reductoisomerase: Maqu_0884.
4) (R)-2,3-Dihydroxy-3-methylbutanoate => 3-Methyl-2-oxobutanoic acid. (R)-2,3-Dihydroxy-3-methylbutanoate <=> 3-Methyl-2-oxobutanoic acid + H2O (R04441, EC 4.2.1.9). Catalysed by dihydroxy-acid dehydratase: Maqu_2116, Maqu_2423.
5) 3-Methyl-2-oxobutanoic acid <=> L-Valine. L-Valine + 2-Oxoglutarate <=> 3-Methyl-2-oxobutanoic acid + L-Glutamate (R01214, EC 2.6.1.42). Catalysed by branched-chain amino acid aminotransferase: Maqu_0777.
6) New starting compound: 2-Oxobutanoate => (S)-2-Aceto-2-hydroxybutanoate. Pyruvate + 2-Oxobutanoate <=> (S)-2-Aceto-2-hydroxybutanoate + CO2 (R08648, EC 2.2.1.6). Catalysed by acetolactate synthase I/II/III large subunit: Maqu_0882, Maqu_2114, Maqu_2345, Maqu_3397; acetolactate synthase I/III small subunit: Maqu_0883; acetolactate synthase II small subunit: Maqu_2115.
7) (S)-2-Aceto-2-hydroxybutanoate <=> (R)-3-Hydroxy-3-methyl-2-oxopentanoate (R05069, EC 1.1.1.86). Catalysed by ketol-acid reductoisomerase: Maqu_0884.
8) (R)-3-Hydroxy-3-methyl-2-oxopentanoate => (R)-2,3-Dihydroxy-3-methylpentanoate. (R)-2,3-Dihydroxy-3-methylpentanoate + NADP+ <=> (R)-3-Hydroxy-3-methyl-2-oxopentanoate + NADPH + H+ (R05068, EC 1.1.1.86). Catalysed by ketol-acid reductoisomerase: Maqu_0884.
9) (R)-2,3-Dihydroxy-3-methylpentanoate => (S)-3-Methyl-2-oxopentanoic acid. (R)-2,3-Dihydroxy-3-methylpentanoate <=> (S)-3-Methyl-2-oxopentanoic acid + H2O (R05070, EC 4.2.1.9). Catalysed by dihydroxy-acid dehydratase: Maqu_2116, Maqu_2423.
10) (S)-3-Methyl-2-oxopentanoic acid <=> L-Isoleucine. L-Isoleucine + 2-Oxoglutarate <=> (S)-3-Methyl-2-oxopentanoic acid + L-Glutamate (R02199, EC 2.6.1.42). Catalysed by branched-chain amino acid aminotransferase: Maqu_0777.

Lysine biosynthesis, succinyl-DAP pathway, aspartate => lysine (module M00016, complete in this genome):
1) L-Aspartate => 4-Phospho-L-aspartate. ATP + L-Aspartate <=> ADP + 4-Phospho-L-aspartate (R00480, EC 2.7.2.4). Catalysed by aspartate kinase: Maqu_0149, Maqu_0966.
2) 4-Phospho-L-aspartate => L-Aspartate 4-semialdehyde. L-Aspartate 4-semialdehyde + Orthophosphate + NADP+ <=> 4-Phospho-L-aspartate + NADPH + H+ (R02291, EC 1.2.1.11). Catalysed by aspartate-semialdehyde dehydrogenase: Maqu_1562.
3) L-Aspartate 4-semialdehyde => (2S,4S)-4-Hydroxy-2,3,4,5-tetrahydrodipicolinate. L-Aspartate 4-semialdehyde + Pyruvate <=> (2S,4S)-4-Hydroxy-2,3,4,5-tetrahydrodipicolinate + H2O (R10147, EC 4.3.3.7). Catalysed by 4-hydroxy-tetrahydrodipicolinate synthase: Maqu_1691.
4) (2S,4S)-4-Hydroxy-2,3,4,5-tetrahydrodipicolinate => 2,3,4,5-Tetrahydrodipicolinate. 2,3,4,5-Tetrahydrodipicolinate + NAD+ + H2O <=> (2S,4S)-4-Hydroxy-2,3,4,5-tetrahydrodipicolinate + NADH + H+ (R04198, EC 1.17.1.8). Catalysed by 4-hydroxy-tetrahydrodipicolinate reductase: Maqu_3360. Alternatively: 2,3,4,5-Tetrahydrodipicolinate + NADP+ + H2O <=> (2S,4S)-4-Hydroxy-2,3,4,5-tetrahydrodipicolinate + NADPH + H+ (R04199, EC 1.17.1.8). Catalysed by 4-hydroxy-tetrahydrodipicolinate reductase: Maqu_3360.
5) 2,3,4,5-Tetrahydrodipicolinate => N-Succinyl-2-L-amino-6-oxoheptanedioate. Succinyl-CoA + 2,3,4,5-Tetrahydrodipicolinate + H2O <=> CoA + N-Succinyl-2-L-amino-6-oxoheptanedioate (R04365, EC 2.3.1.117). Catalysed by 2,3,4,5-tetrahydropyridine-2,6-dicarboxylate N-succinyltransferase: Maqu_2553.
6) N-Succinyl-2-L-amino-6-oxoheptanedioate => N-Succinyl-LL-2,6-diaminoheptanedioate. N-Succinyl-LL-2,6-diaminoheptanedioate + 2-Oxoglutarate <=> N-Succinyl-2-L-amino-6-oxoheptanedioate + L-Glutamate (R04475, EC 2.6.1.17). Catalysed by N-succinyldiaminopimelate aminotransferase: Maqu_2551.
7) N-Succinyl-LL-2,6-diaminoheptanedioate => LL-2,6-Diaminoheptanedioate. N-Succinyl-LL-2,6-diaminoheptanedioate + H2O <=> Succinate + LL-2,6-Diaminoheptanedioate (R02734, EC 3.5.1.18). Catalysed by succinyl-diaminopimelate desuccinylase: Maqu_2554.
8) LL-2,6-Diaminoheptanedioate <=> meso-2,6-Diaminoheptanedioate (R02735, EC 5.1.1.7). Catalysed by diaminopimelate epimerase: Maqu_0495.
9) meso-2,6-Diaminoheptanedioate => L-Lysine. meso-2,6-Diaminoheptanedioate <=> L-Lysine + CO2 (R00451, EC 4.1.1.20). Catalysed by diaminopimelate decarboxylase: Maqu_0494.

Histidine biosynthesis, PRPP => histidine (module M00026, complete in this genome):
1) 5-Phospho-alpha-D-ribose 1-diphosphate => 1-(5-Phospho-D-ribosyl)-ATP. 1-(5-Phospho-D-ribosyl)-ATP + Diphosphate <=> ATP + 5-Phospho-alpha-D-ribose 1-diphosphate (R01071, EC 2.4.2.17). Catalysed by ATP phosphoribosyltransferase: Maqu_2702; ATP phosphoribosyltransferase regulatory subunit: Maqu_2765.
2) 1-(5-Phospho-D-ribosyl)-ATP => Phosphoribosyl-AMP. 1-(5-Phospho-D-ribosyl)-ATP + H2O <=> Phosphoribosyl-AMP + Diphosphate (R04035, EC 3.6.1.31). Catalysed by phosphoribosyl-ATP pyrophosphohydrolase: Maqu_3419.
3) Phosphoribosyl-AMP => 5-(5-Phospho-D-ribosylaminoformimino)-1-(5-phosphoribosyl)-imidazole-4-carboxamide. Phosphoribosyl-AMP + H2O <=> 5-(5-Phospho-D-ribosylaminoformimino)-1-(5-phosphoribosyl)-imidazole-4-carboxamide (R04037, EC 3.5.4.19). Catalysed by phosphoribosyl-AMP cyclohydrolase: Maqu_3418.
4) 5-(5-Phospho-D-ribosylaminoformimino)-1-(5-phosphoribosyl)-imidazole-4-carboxamide <=> N-(5'-Phospho-D-1'-ribulosylformimino)-5-amino-1-(5''-phospho-D-ribosyl)-4-imidazolecarboxamide (R04640, EC 5.3.1.16). Catalysed by phosphoribosylformimino-5-aminoimidazole carboxamide ribotide isomerase: Maqu_3171.
5) N-(5'-Phospho-D-1'-ribulosylformimino)-5-amino-1-(5''-phospho-D-ribosyl)-4-imidazolecarboxamide => D-erythro-1-(Imidazol-4-yl)glycerol 3-phosphate. N-(5'-Phospho-D-1'-ribulosylformimino)-5-amino-1-(5''-phospho-D-ribosyl)-4-imidazolecarboxamide + L-Glutamine <=> D-erythro-1-(Imidazol-4-yl)glycerol 3-phosphate + 1-(5'-Phosphoribosyl)-5-amino-4-imidazolecarboxamide + L-Glutamate (R04558, EC 4.3.2.10). Catalysed by imidazole glycerol-phosphate synthase subunit HisF: Maqu_3170; imidazole glycerol-phosphate synthase subunit HisH: Maqu_3172.
6) D-erythro-1-(Imidazol-4-yl)glycerol 3-phosphate => 3-(Imidazol-4-yl)-2-oxopropyl phosphate. D-erythro-1-(Imidazol-4-yl)glycerol 3-phosphate <=> 3-(Imidazol-4-yl)-2-oxopropyl phosphate + H2O (R03457, EC 4.2.1.19). Catalysed by imidazoleglycerol-phosphate dehydratase: Maqu_3173.
7) 3-(Imidazol-4-yl)-2-oxopropyl phosphate => L-Histidinol phosphate. L-Histidinol phosphate + 2-Oxoglutarate <=> 3-(Imidazol-4-yl)-2-oxopropyl phosphate + L-Glutamate (R03243, EC 2.6.1.9). Catalysed by histidinol-phosphate aminotransferase: Maqu_1024, Maqu_2700.
8) L-Histidinol phosphate => L-Histidinol. L-Histidinol phosphate + H2O <=> L-Histidinol + Orthophosphate (R03013, EC 3.1.3.15). Catalysed by histidinol-phosphatase: Maqu_0813.
9) L-Histidinol => L-Histidinal. L-Histidinol + NAD+ <=> L-Histidinal + NADH + H+ (R03012, EC 1.1.1.23). Catalysed by histidinol dehydrogenase: Maqu_2701.
10) L-Histidinal => L-Histidine. L-Histidinal + H2O + NAD+ <=> L-Histidine + NADH + H+ (R01163, EC 1.1.1.23). Catalysed by histidinol dehydrogenase: Maqu_2701.

Shikimate pathway, phosphoenolpyruvate + erythrose-4P => chorismate (module M00022, complete in this genome):
1) Phosphoenolpyruvate + D-Erythrose 4-phosphate => 2-Dehydro-3-deoxy-D-arabino-heptonate 7-phosphate. Phosphoenolpyruvate + D-Erythrose 4-phosphate + H2O <=> 2-Dehydro-3-deoxy-D-arabino-heptonate 7-phosphate + Orthophosphate (R01826, EC 2.5.1.54). Catalysed by 3-deoxy-7-phosphoheptulonate synthase: Maqu_1545, Maqu_3489; 3-deoxy-7-phosphoheptulonate synthase: Maqu_1921.
2) 2-Dehydro-3-deoxy-D-arabino-heptonate 7-phosphate => 3-Dehydroquinate. 2-Dehydro-3-deoxy-D-arabino-heptonate 7-phosphate <=> 3-Dehydroquinate + Orthophosphate (R03083, EC 4.2.3.4). Catalysed by 3-dehydroquinate synthase: Maqu_0832.
3) 3-Dehydroquinate => 3-Dehydroshikimate. 3-Dehydroquinate <=> 3-Dehydroshikimate + H2O (R03084, EC 4.2.1.10). Catalysed by 3-dehydroquinate dehydratase II: Maqu_3443.
4) 3-Dehydroshikimate => Shikimate. Shikimate + NADP+ <=> 3-Dehydroshikimate + NADPH + H+ (R02413, EC 1.1.1.25). Catalysed by shikimate dehydrogenase: Maqu_0048.
5) Shikimate => Shikimate 3-phosphate. ATP + Shikimate <=> ADP + Shikimate 3-phosphate (R02412, EC 2.7.1.71). Catalysed by shikimate kinase: Maqu_2014.
6) Shikimate 3-phosphate => 5-O-(1-Carboxyvinyl)-3-phosphoshikimate. Phosphoenolpyruvate + Shikimate 3-phosphate <=> Orthophosphate + 5-O-(1-Carboxyvinyl)-3-phosphoshikimate (R03460, EC 2.5.1.19). Catalysed by cyclohexadieny/prephenate dehydrogenase / 3-phosphoshikimate 1-carboxyvinyltransferase: Maqu_1025.
7) 5-O-(1-Carboxyvinyl)-3-phosphoshikimate => Chorismate. 5-O-(1-Carboxyvinyl)-3-phosphoshikimate <=> Chorismate + Orthophosphate (R01714, EC 4.2.3.5). Catalysed by chorismate synthase: Maqu_1568.

Tryptophan biosynthesis, chorismate => tryptophan (module M00023, complete in this genome):
1) Chorismate => Anthranilate. Chorismate + Ammonia <=> Anthranilate + Pyruvate + H2O (R00985, EC 4.1.3.27). Catalysed by anthranilate synthase component I: Maqu_3517; anthranilate synthase component II: Maqu_3518. Alternatively: Chorismate + L-Glutamine <=> Anthranilate + Pyruvate + L-Glutamate (R00986, EC 4.1.3.27). Catalysed by anthranilate synthase component I: Maqu_3517; anthranilate synthase component II: Maqu_3518.
2) Anthranilate => N-(5-Phospho-D-ribosyl)anthranilate. N-(5-Phospho-D-ribosyl)anthranilate + Diphosphate <=> Anthranilate + 5-Phospho-alpha-D-ribose 1-diphosphate (R01073, EC 2.4.2.18). Catalysed by anthranilate phosphoribosyltransferase: Maqu_3519.
3) N-(5-Phospho-D-ribosyl)anthranilate <=> 1-(2-Carboxyphenylamino)-1-deoxy-D-ribulose 5-phosphate (R03509, EC 5.3.1.24). Catalysed by phosphoribosylanthranilate isomerase: Maqu_1559.
4) 1-(2-Carboxyphenylamino)-1-deoxy-D-ribulose 5-phosphate => Indoleglycerol phosphate. 1-(2-Carboxyphenylamino)-1-deoxy-D-ribulose 5-phosphate <=> Indoleglycerol phosphate + CO2 + H2O (R03508, EC 4.1.1.48). Catalysed by indole-3-glycerol phosphate synthase: Maqu_3520.
5) Indoleglycerol phosphate => L-Tryptophan. L-Serine + Indoleglycerol phosphate <=> L-Tryptophan + D-Glyceraldehyde 3-phosphate + H2O (R02722, EC 4.2.1.20). Catalysed by tryptophan synthase alpha chain: Maqu_1557; tryptophan synthase beta chain: Maqu_1558; tryptophan synthase beta chain: Maqu_3063.

Glycolysis, core module involving three-carbon compounds (module M00002, complete in this genome):
1) Glycerone phosphate <=> D-Glyceraldehyde 3-phosphate. D-Glyceraldehyde 3-phosphate <=> Glycerone phosphate (R01015, EC 5.3.1.1). Catalysed by triosephosphate isomerase (TIM): Maqu_3352.
2) D-Glyceraldehyde 3-phosphate <=> 3-Phospho-D-glyceroyl phosphate. D-Glyceraldehyde 3-phosphate + Orthophosphate + NAD+ <=> 3-Phospho-D-glyceroyl phosphate + NADH + H+ (R01061, EC 1.2.1.12). Catalysed by glyceraldehyde 3-phosphate dehydrogenase (phosphorylating): Maqu_1932.
3) 3-Phospho-D-glyceroyl phosphate <=> 3-Phospho-D-glycerate. ATP + 3-Phospho-D-glycerate <=> ADP + 3-Phospho-D-glyceroyl phosphate (R01512, EC 2.7.2.3). Catalysed by phosphoglycerate kinase: Maqu_3038.
4) 3-Phospho-D-glycerate <=> 2-Phospho-D-glycerate. 2-Phospho-D-glycerate <=> 3-Phospho-D-glycerate (R01518, EC 5.4.2.12). Catalysed by 2,3-bisphosphoglycerate-independent phosphoglycerate mutase: Maqu_3166.
5) 2-Phospho-D-glycerate <=> Phosphoenolpyruvate. 2-Phospho-D-glycerate <=> Phosphoenolpyruvate + H2O (R00658, EC 4.2.1.11). Catalysed by enolase 1/2/3: Maqu_0921.
6) Phosphoenolpyruvate => Pyruvate. ATP + Pyruvate <=> ADP + Phosphoenolpyruvate (R00200, EC 2.7.1.40). Catalysed by pyruvate kinase: Maqu_1831, Maqu_3252, Maqu_3917.

Threonine biosynthesis, aspartate => homoserine => threonine (module M00018, complete in this genome):
1) L-Aspartate => 4-Phospho-L-aspartate. Reaction R00480 (Maqu_0149, Maqu_0966), as in step 1 of module M00016.
2) 4-Phospho-L-aspartate => L-Aspartate 4-semialdehyde. Reaction R02291 (Maqu_1562), as in step 2 of module M00016.
3) L-Aspartate 4-semialdehyde => L-Homoserine. L-Homoserine + NAD+ <=> L-Aspartate 4-semialdehyde + NADH + H+ (R01773, EC 1.1.1.3). Catalysed by homoserine dehydrogenase: Maqu_2274. Alternatively: L-Homoserine + NADP+ <=> L-Aspartate 4-semialdehyde + NADPH + H+ (R01775, EC 1.1.1.3). Catalysed by homoserine dehydrogenase: Maqu_2274.
4) L-Homoserine => O-Phospho-L-homoserine. ATP + L-Homoserine <=> ADP + O-Phospho-L-homoserine (R01771, EC 2.7.1.39). Catalysed by phosphoserine / homoserine phosphotransferase: Maqu_1581.
5) O-Phospho-L-homoserine => L-Threonine. O-Phospho-L-homoserine + H2O <=> L-Threonine + Orthophosphate (R01466, EC 4.2.3.1). Catalysed by threonine synthase: Maqu_2273.

Pentose phosphate pathway, non-oxidative phase, fructose-6P => ribose-5P (module M00007, complete in this genome):
1) D-Fructose 6-phosphate + D-Glyceraldehyde 3-phosphate <=> D-Erythrose 4-phosphate + D-Xylulose 5-phosphate (R01067, EC 2.2.1.1). Catalysed by transketolase: Maqu_3040.
2) D-Erythrose 4-phosphate + D-Fructose 6-phosphate <=> Sedoheptulose 7-phosphate + D-Glyceraldehyde 3-phosphate. Sedoheptulose 7-phosphate + D-Glyceraldehyde 3-phosphate <=> D-Erythrose 4-phosphate + D-Fructose 6-phosphate (R08575, EC 2.2.1.2). Catalysed by transaldolase: Maqu_1919.
3) Sedoheptulose 7-phosphate + D-Glyceraldehyde 3-phosphate <=> D-Ribose 5-phosphate + D-Xylulose 5-phosphate (R01641, EC 2.2.1.1). Catalysed by transketolase: Maqu_3040.
4) D-Xylulose 5-phosphate <=> D-Ribulose 5-phosphate. D-Ribulose 5-phosphate <=> D-Xylulose 5-phosphate (R01529, EC 5.1.3.1). Catalysed by ribulose-phosphate 3-epimerase: Maqu_3515.
5) D-Ribulose 5-phosphate <=> D-Ribose 5-phosphate. D-Ribose 5-phosphate <=> D-Ribulose 5-phosphate (R01056, EC 5.3.1.6). Catalysed by ribose 5-phosphate isomerase A: Maqu_3437.

Serine biosynthesis, glycerate-3P => serine (module M00020, complete in this genome):
1) 3-Phospho-D-glycerate <=> 3-Phosphonooxypyruvate. 3-Phospho-D-glycerate + NAD+ <=> 3-Phosphonooxypyruvate + NADH + H+ (R01513, EC 1.1.1.95). Catalysed by D-3-phosphoglycerate dehydrogenase / 2-oxoglutarate reductase: Maqu_2819.
2) 3-Phosphonooxypyruvate <=> O-Phospho-L-serine. O-Phospho-L-serine + 2-Oxoglutarate <=> 3-Phosphonooxypyruvate + L-Glutamate (R04173, EC 2.6.1.52). Catalysed by phosphoserine aminotransferase: Maqu_1022.
3) O-Phospho-L-serine => L-Serine. O-Phospho-L-serine + H2O <=> L-Serine + Orthophosphate (R00582, EC 3.1.3.3). Catalysed by phosphoserine phosphatase: Maqu_2786; phosphoserine / homoserine phosphotransferase: Maqu_1581.

Citrate cycle, first carbon oxidation, oxaloacetate => 2-oxoglutarate (module M00010, complete in this genome):
1) Oxaloacetate + Acetyl-CoA => Citrate. Citrate + CoA <=> Acetyl-CoA + H2O + Oxaloacetate (R00351, EC 2.3.3.1, 2.3.3.5). Catalysed by citrate synthase: Maqu_1149; 2-methylcitrate synthase: Maqu_1665.
2) Citrate => Isocitrate. Citrate <=> cis-Aconitate + H2O (R01325, EC 4.2.1.3). Catalysed by aconitate hydratase: Maqu_3674; aconitate hydratase 2 / 2-methylisocitrate dehydratase: Maqu_1859. Then: Isocitrate <=> cis-Aconitate + H2O (R01900, EC 4.2.1.3). Catalysed by aconitate hydratase: Maqu_3674; aconitate hydratase 2 / 2-methylisocitrate dehydratase: Maqu_1859. Alternatively: Citrate <=> Isocitrate (R01324, EC 4.2.1.3). Catalysed by aconitate hydratase: Maqu_3674; aconitate hydratase 2 / 2-methylisocitrate dehydratase: Maqu_1859.
3) Isocitrate => 2-Oxoglutarate. Isocitrate + NADP+ <=> Oxalosuccinate + NADPH + H+ (R01899, EC 1.1.1.42). Catalysed by isocitrate dehydrogenase: Maqu_0090. Then: Oxalosuccinate <=> 2-Oxoglutarate + CO2 (R00268, EC 1.1.1.42). Catalysed by isocitrate dehydrogenase: Maqu_0090. Alternatively: Isocitrate + NADP+ <=> 2-Oxoglutarate + CO2 + NADPH + H+ (R00267, EC 1.1.1.42). Catalysed by isocitrate dehydrogenase: Maqu_0090.

Proline biosynthesis, glutamate => proline (module M00015, complete in this genome):
1) L-Glutamate => L-Glutamyl 5-phosphate. ATP + L-Glutamate <=> ADP + L-Glutamyl 5-phosphate (R00239, EC 2.7.2.11). Catalysed by glutamate 5-kinase: Maqu_0858.
2) L-Glutamyl 5-phosphate => L-Glutamate 5-semialdehyde. L-Glutamate 5-semialdehyde + Orthophosphate + NADP+ <=> L-Glutamyl 5-phosphate + NADPH + H+ (R03313, EC 1.2.1.41). Catalysed by glutamate-5-semialdehyde dehydrogenase: Maqu_2417.
3) L-Glutamate 5-semialdehyde => (S)-1-Pyrroline-5-carboxylate. L-Glutamate 5-semialdehyde <=> (S)-1-Pyrroline-5-carboxylate + H2O (R03314). Non-enzymatic.
4) (S)-1-Pyrroline-5-carboxylate => L-Proline. L-Proline + NADP+ <=> (S)-1-Pyrroline-5-carboxylate + NADPH + H+ (R01251, EC 1.5.1.2). Catalysed by pyrroline-5-carboxylate reductase: Maqu_0535.

Arginine biosynthesis, ornithine => arginine (module M00844, complete in this genome):
1) Carbamoyl phosphate + L-Ornithine => L-Citrulline. Carbamoyl phosphate + L-Ornithine <=> Orthophosphate + L-Citrulline (R01398, EC 2.1.3.3). Catalysed by ornithine carbamoyltransferase: Maqu_2317.
2) L-Citrulline + L-Aspartate => N-(L-Arginino)succinate. ATP + L-Citrulline + L-Aspartate <=> AMP + Diphosphate + N-(L-Arginino)succinate (R01954, EC 6.3.4.5). Catalysed by argininosuccinate synthase: Maqu_2588.
3) N-(L-Arginino)succinate => L-Arginine + Fumarate. N-(L-Arginino)succinate <=> Fumarate + L-Arginine (R01086, EC 4.3.2.1). Catalysed by argininosuccinate lyase: Maqu_0490.

Cysteine biosynthesis, serine => cysteine (module M00021, complete in this genome):
1) L-Serine => O-Acetyl-L-serine. L-Serine + Acetyl-CoA <=> O-Acetyl-L-serine + CoA (R00586, EC 2.3.1.30). Catalysed by serine O-acetyltransferase: Maqu_1120.
2) O-Acetyl-L-serine + Hydrogen sulfide => L-Cysteine. O-Acetyl-L-serine + Hydrogen sulfide <=> L-Cysteine + Acetate (R00897, EC 2.5.1.47). Catalysed by cysteine synthase: Maqu_3690.

Methionine biosynthesis, aspartate => homoserine => methionine (module M00017, partly present):
1) L-Aspartate => 4-Phospho-L-aspartate. Reaction R00480 (Maqu_0149, Maqu_0966), as in step 1 of module M00016.
2) 4-Phospho-L-aspartate => L-Aspartate 4-semialdehyde. Reaction R02291 (Maqu_1562), as in step 2 of module M00016.
3) L-Aspartate 4-semialdehyde => L-Homoserine. Reaction R01773 (Maqu_2274), as in step 3 of module M00018. Alternatively: Reaction R01775 (Maqu_2274), as in step 3 of module M00018.
4) L-Homoserine => O-Succinyl-L-homoserine. Succinyl-CoA + L-Homoserine <=> CoA + O-Succinyl-L-homoserine (R01777, EC 2.3.1.46). Catalysed by homoserine O-acetyltransferase/O-succinyltransferase: Maqu_0532.
5) O-Succinyl-L-homoserine => L-Cystathionine. Reaction R03260. No gene is listed for this step.
6) From the product of step 3: L-Homoserine => O-Phospho-L-homoserine. Reaction R01771 (Maqu_1581), as in step 4 of module M00018.
7) O-Phospho-L-homoserine => L-Cystathionine. Reaction R13363. No gene is listed for this step.
8) L-Cystathionine => L-Homocysteine. L-Cystathionine + H2O <=> L-Homocysteine + Ammonia + Pyruvate (R01286, EC 4.4.1.13). Catalysed by cysteine-S-conjugate beta-lyase: Maqu_3806.
9) L-Homocysteine => L-Methionine. 5-Methyltetrahydrofolate + L-Homocysteine <=> Tetrahydrofolate + L-Methionine (R00946, EC 2.1.1.13). Catalysed by 5-methyltetrahydrofolate--homocysteine methyltransferase: Maqu_1526. Alternatively: 5-Methyltetrahydropteroyltri-L-glutamate + L-Homocysteine <=> Tetrahydropteroyltri-L-glutamate + L-Methionine (R04405, EC 2.1.1.14). Catalysed by 5-methyltetrahydropteroyltriglutamate--homocysteine methyltransferase: Maqu_0809.

Arginine biosynthesis, glutamate => acetylcitrulline => arginine (module M00845, partly present):
1) L-Glutamate => N-Acetyl-L-glutamate. Acetyl-CoA + L-Glutamate <=> CoA + N-Acetyl-L-glutamate (R00259, EC 2.3.1.1). Catalysed by glutamate N-acetyltransferase / amino-acid N-acetyltransferase: Maqu_2442; amino-acid N-acetyltransferase: Maqu_3557.
2) N-Acetyl-L-glutamate => N-Acetyl-L-glutamate 5-phosphate. ATP + N-Acetyl-L-glutamate <=> ADP + N-Acetyl-L-glutamate 5-phosphate (R02649, EC 2.7.2.8). Catalysed by acetylglutamate kinase: Maqu_3560.
3) N-Acetyl-L-glutamate 5-phosphate => N-Acetyl-L-glutamate 5-semialdehyde. N-Acetyl-L-glutamate 5-semialdehyde + Orthophosphate + NADP+ <=> N-Acetyl-L-glutamate 5-phosphate + NADPH + H+ (R03443, EC 1.2.1.38). Catalysed by N-acetyl-gamma-glutamyl-phosphate reductase: Maqu_0691.
4) N-Acetyl-L-glutamate 5-semialdehyde => N-Acetylornithine. Reaction R02283. No gene is listed for this step.
5) N-Acetylornithine + Carbamoyl phosphate => N-Acetyl-L-citrulline. Reaction R07245. No gene is listed for this step.
6) N-Acetyl-L-citrulline => L-Citrulline. N-Acetyl-L-citrulline + H2O <=> Acetate + L-Citrulline (R09107, EC 3.5.1.16). Catalysed by acetylornithine deacetylase: Maqu_3558.
7) L-Citrulline + L-Aspartate => N-(L-Arginino)succinate. Reaction R01954 (Maqu_2588), as in step 2 of module M00844.
8) N-(L-Arginino)succinate => L-Arginine + Fumarate. Reaction R01086 (Maqu_0490), as in step 3 of module M00844.

Ornithine biosynthesis, glutamate => ornithine (module M00028, partly present):
1) L-Glutamate => N-Acetyl-L-glutamate. Reaction R00259 (Maqu_2442, Maqu_3557), as in step 1 of module M00845.
2) N-Acetyl-L-glutamate => N-Acetyl-L-glutamate 5-phosphate. Reaction R02649 (Maqu_3560), as in step 2 of module M00845.
3) N-Acetyl-L-glutamate 5-phosphate => N-Acetyl-L-glutamate 5-semialdehyde. Reaction R03443 (Maqu_0691), as in step 3 of module M00845.
4) N-Acetyl-L-glutamate 5-semialdehyde => N-Acetylornithine. Reaction R02283. No gene is listed for this step.
5) N-Acetylornithine => L-Ornithine. N-Acetylornithine + H2O <=> Acetate + L-Ornithine (R00669, EC 3.5.1.16). Catalysed by acetylornithine deacetylase: Maqu_3558. Alternatively: N-Acetylornithine + L-Glutamate <=> L-Ornithine + N-Acetyl-L-glutamate (R02282, EC 2.3.1.35). Catalysed by glutamate N-acetyltransferase / amino-acid N-acetyltransferase: Maqu_2442.

Isoleucine biosynthesis, pyruvate => 2-oxobutanoate (module M00535, partly present):
1) Pyruvate => (R)-2-Methylmalate. Reaction R07399. No gene is listed for this step.
2) (R)-2-Methylmalate => 2-Methylmaleate. (R)-2-Methylmalate <=> 2-Methylmaleate + H2O (R03896, EC 4.2.1.35). Catalysed by 3-isopropylmalate/(R)-2-methylmalate dehydratase large subunit: Maqu_1565; 3-isopropylmalate/(R)-2-methylmalate dehydratase small subunit: Maqu_1564.
3) 2-Methylmaleate => D-erythro-3-Methylmalate. 2-Methylmaleate + H2O <=> D-erythro-3-Methylmalate (R03898, EC 4.2.1.35). Catalysed by 3-isopropylmalate/(R)-2-methylmalate dehydratase large subunit: Maqu_1565; 3-isopropylmalate/(R)-2-methylmalate dehydratase small subunit: Maqu_1564.
4) D-erythro-3-Methylmalate => 2-Oxobutanoate. 2-Oxobutanoate + CO2 + NADH + H+ <=> D-erythro-3-Methylmalate + NAD+ (R00994, EC 1.1.1.85). Catalysed by 3-isopropylmalate dehydrogenase: Maqu_1563.

Tyrosine biosynthesis, chorismate => arogenate => tyrosine (module M00040, partly present):
1) Chorismate <=> Prephenate (R01715, EC 5.4.99.5). Catalysed by chorismate mutase / prephenate dehydratase: Maqu_1023.
2) Prephenate => L-Arogenate. Reaction R01731. No gene is listed for this step.
3) L-Arogenate => L-Tyrosine. L-Arogenate + NAD+ <=> L-Tyrosine + CO2 + NADH + H+ (R00732, EC 1.3.1.43). Catalysed by cyclohexadieny/prephenate dehydrogenase / 3-phosphoshikimate 1-carboxyvinyltransferase: Maqu_1025.

Formaldehyde assimilation, ribulose monophosphate pathway (module M00345, partly present):
1) D-Ribulose 5-phosphate + Formaldehyde <=> D-arabino-Hex-3-ulose 6-phosphate. Reaction R05338. No gene is listed for this step.
2) D-arabino-Hex-3-ulose 6-phosphate <=> D-Fructose 6-phosphate. Reaction R05339. No gene is listed for this step.
3) D-Fructose 6-phosphate <=> D-Fructose 1,6-bisphosphate. ATP + D-Fructose 6-phosphate <=> ADP + D-Fructose 1,6-bisphosphate (R00756, EC 2.7.1.11). Catalysed by ATP-dependent phosphofructokinase / diphosphate-dependent phosphofructokinase: Maqu_2402.
4) D-Fructose 1,6-bisphosphate <=> D-Glyceraldehyde 3-phosphate. D-Fructose 1,6-bisphosphate <=> Glycerone phosphate + D-Glyceraldehyde 3-phosphate (R01068, EC 4.1.2.13). Catalysed by fructose-bisphosphate aldolase, class I: Maqu_1058; fructose-bisphosphate aldolase, class II: Maqu_3037.

Further reactions:
L-Threonine => 2-Oxobutanoate. L-Threonine <=> 2-Oxobutanoate + Ammonia (R00996, EC 4.3.1.19). Catalysed by threonine dehydratase: Maqu_3436.
L-Methionine => S-Adenosyl-L-methionine. Orthophosphate + Diphosphate + S-Adenosyl-L-methionine <=> ATP + L-Methionine + H2O (R00177, EC 2.5.1.6). Catalysed by S-adenosylmethionine synthetase: Maqu_3042.
Prephenate => Phenylpyruvate. Prephenate <=> Phenylpyruvate + H2O + CO2 (R01373, EC 4.2.1.51). Catalysed by chorismate mutase / prephenate dehydratase: Maqu_1023.
Phenylpyruvate => L-Phenylalanine. L-Phenylalanine + 2-Oxoglutarate <=> Phenylpyruvate + L-Glutamate (R00694, EC 2.6.1.1, 2.6.1.9). Catalysed by aspartate aminotransferase: Maqu_1032, Maqu_3500; histidinol-phosphate aminotransferase: Maqu_1024, Maqu_2700.
Prephenate => 3-(4-Hydroxyphenyl)pyruvate. Prephenate + NAD+ <=> 3-(4-Hydroxyphenyl)pyruvate + CO2 + NADH + H+ (R01728, EC 1.3.1.12). Catalysed by cyclohexadieny/prephenate dehydrogenase / 3-phosphoshikimate 1-carboxyvinyltransferase: Maqu_1025.
3-(4-Hydroxyphenyl)pyruvate => L-Tyrosine. L-Tyrosine + 2-Oxoglutarate <=> 3-(4-Hydroxyphenyl)pyruvate + L-Glutamate (R00734, EC 2.6.1.1, 2.6.1.9). Catalysed by aspartate aminotransferase: Maqu_1032, Maqu_3500; histidinol-phosphate aminotransferase: Maqu_1024, Maqu_2700.
L-Arogenate => L-Phenylalanine. L-Arogenate <=> L-Phenylalanine + H2O + CO2 (R00691, EC 4.2.1.51). Catalysed by chorismate mutase / prephenate dehydratase: Maqu_1023.
D-Ribose 5-phosphate => 5-Phospho-alpha-D-ribose 1-diphosphate. ATP + D-Ribose 5-phosphate <=> AMP + 5-Phospho-alpha-D-ribose 1-diphosphate (R01049, EC 2.7.6.1). Catalysed by ribose-phosphate pyrophosphokinase: Maqu_2365.
L-Aspartate 4-semialdehyde => L-2,4-Diaminobutanoate. L-Glutamate + L-Aspartate 4-semialdehyde <=> 2-Oxoglutarate + L-2,4-Diaminobutanoate (R06977, EC 2.6.1.76). Catalysed by diaminobutyrate-2-oxoglutarate transaminase: Maqu_0148.
3-Methyl-2-oxobutanoic acid => alpha-Isopropylmalate. alpha-Isopropylmalate + CoA <=> Acetyl-CoA + 3-Methyl-2-oxobutanoic acid + H2O (R01213, EC 2.3.3.13). Catalysed by 2-isopropylmalate synthase: Maqu_1732, Maqu_2477.
alpha-Isopropylmalate => (2R,3S)-3-Isopropylmalate. (2R,3S)-3-Isopropylmalate <=> alpha-Isopropylmalate (R10170, EC 4.2.1.33). Catalysed by 3-isopropylmalate/(R)-2-methylmalate dehydratase large subunit: Maqu_1565; 3-isopropylmalate/(R)-2-methylmalate dehydratase small subunit: Maqu_1564.
(2R,3S)-3-Isopropylmalate => 4-Methyl-2-oxopentanoate. (2R,3S)-3-Isopropylmalate + NAD+ <=> 4-Methyl-2-oxopentanoate + CO2 + NADH + H+ (R10052, EC 1.1.1.85). Catalysed by 3-isopropylmalate dehydrogenase: Maqu_1563.
L-Aspartate <=> Oxaloacetate. L-Aspartate + 2-Oxoglutarate <=> Oxaloacetate + L-Glutamate (R00355, EC 2.6.1.1). Catalysed by aspartate aminotransferase: Maqu_1032, Maqu_3500.
L-Aspartate => L-Asparagine. ATP + L-Aspartate + L-Glutamine + H2O <=> AMP + Diphosphate + L-Asparagine + L-Glutamate (R00578, EC 6.3.5.4). Catalysed by asparagine synthase (glutamine-hydrolysing): Maqu_1636.
L-Glutamate => L-Glutamine. ATP + L-Glutamate + Ammonia <=> ADP + Orthophosphate + L-Glutamine (R00253, EC 6.3.1.2). Catalysed by glutamine synthetase: Maqu_0769.
L-Glutamine => L-Glutamate. 2 L-Glutamate + NADP+ <=> L-Glutamine + 2-Oxoglutarate + NADPH + H+ (R00114, EC 1.4.1.13). Catalysed by glutamate synthase (NADPH) large chain: Maqu_0834; glutamate synthase (NADPH) small chain: Maqu_0835.
Glycine <=> L-Serine. 5,10-Methylenetetrahydrofolate + Glycine + H2O <=> Tetrahydrofolate + L-Serine (R00945, EC 2.1.2.1). Catalysed by glycine hydroxymethyltransferase: Maqu_0841.
L-Serine => Pyruvate. L-Serine <=> Pyruvate + Ammonia (R00220, EC 4.3.1.19). Catalysed by threonine dehydratase: Maqu_3436.
2-Oxoglutarate <=> L-Glutamate. L-Alanine + 2-Oxoglutarate <=> Pyruvate + L-Glutamate (R00258, EC 2.6.1.2). Catalysed by alanine-synthesizing transaminase: Maqu_1772.
(S)-1-Pyrroline-5-carboxylate => L-Proline. L-Proline + NAD+ <=> (S)-1-Pyrroline-5-carboxylate + NADH + H+ (R01248, EC 1.5.1.2). Catalysed by pyrroline-5-carboxylate reductase: Maqu_0535.
O-Phospho-L-serine => L-Cysteine. O-Phospho-L-serine + Hydrogen sulfide <=> L-Cysteine + Orthophosphate (R07274, EC 2.5.1.47). Catalysed by cysteine synthase: Maqu_3690.
O-Acetyl-L-serine => S-Sulfo-L-cysteine. O-Acetyl-L-serine + Thiosulfate <=> S-Sulfo-L-cysteine + Acetate (R03132, EC 2.5.1.144). Catalysed by S-sulfo-L-cysteine synthase (O-acetyl-L-serine-dependent): Maqu_2240.
L-Histidinol => L-Histidine. L-Histidinol + 2 NAD+ + H2O <=> L-Histidine + 2 NADH + 2 H+ (R01158, EC 1.1.1.23). Catalysed by histidinol dehydrogenase: Maqu_2701.
L-Leucine <=> 4-Methyl-2-oxopentanoate. L-Leucine + 2-Oxoglutarate <=> 4-Methyl-2-oxopentanoate + L-Glutamate (R01090, EC 2.6.1.42). Catalysed by branched-chain amino acid aminotransferase: Maqu_0777.

Modules complete in this genome:
Valine/isoleucine biosynthesis, pyruvate => valine / 2-oxobutanoate => isoleucine (M00019)
Serine biosynthesis, glycerate-3P => serine (M00020)
Cysteine biosynthesis, serine => cysteine (M00021)
Shikimate pathway, phosphoenolpyruvate + erythrose-4P => chorismate (M00022)
Tryptophan biosynthesis, chorismate => tryptophan (M00023)
Histidine biosynthesis, PRPP => histidine (M00026)
Ectoine biosynthesis, aspartate => ectoine (M00033)
Citrate cycle, first carbon oxidation, oxaloacetate => 2-oxoglutarate (M00010)
Glycolysis, core module involving three-carbon compounds (M00002)
PRPP biosynthesis, ribose-5P => PRPP (M00005)
Pentose phosphate pathway, non-oxidative phase, fructose-6P => ribose-5P (M00007)
Proline biosynthesis, glutamate => proline (M00015)
Lysine biosynthesis, succinyl-DAP pathway, aspartate => lysine (M00016)
Threonine biosynthesis, aspartate => homoserine => threonine (M00018)
Isoleucine biosynthesis, threonine => 2-oxobutanoate => isoleucine (M00570)
Leucine biosynthesis, 2-oxoisovalerate => 2-oxoisocaproate (M00432)
Arginine biosynthesis, ornithine => arginine (M00844)
